Glutamate metabolism in Ruminococcaceae nov ERR2221184
Subsystem of AGORA2 Ruminococcaceae nov ERR2221184, a genome-scale metabolic model of Ruminococcaceae nov ERR2221184, version 2.01. It holds 5 reactions and 8 genes.

reaction | equation | compartment | EC | gene rule | PMID
GLUR: glutamate racemase | D-Glutamate <-> L-glutamate | cytosol | 5.1.1.3 | ERR2221184.contigs.RAST.CDS.2771 | -
GLNS: Glutamine Synthetase | ATP + L-glutamate + Ammonium -> ADP + L-glutamine + H+ + phosphate | cytosol | 6.3.1.2 | ERR2221184.contigs.RAST.CDS.408 or (ERR2221184.contigs.RAST.CDS.417 or ERR2221184.contigs.RAST.CDS.3055) | -
GLUN: glutaminase | L-glutamine + H2O -> L-glutamate + Ammonium | cytosol | 1.4.1.13, 1.4.7.1, 3.5.1.2, 3.5.1.38, 4.3.3.6, 6.3.4.2, 6.3.5.2, 6.3.5.4, 6.3.5.5 | ERR2221184.contigs.RAST.CDS.1110 | -
GLUDy: glutamate dehydrogenase (NADP) | L-glutamate + H2O + NADP+ <-> 2-Oxoglutarate + H+ + NADPH + Ammonium | cytosol | 1.4.1.4 | ERR2221184.contigs.RAST.CDS.407 | -
GLUOX: L-Glutamate:NADP+ oxidoreductase (transaminating) | 2 L-glutamate + NADP+ <-> 2-Oxoglutarate + L-glutamine + H+ + NADPH | cytosol | 1.4.1.13 | ERR2221184.contigs.RAST.CDS.2501 and ERR2221184.contigs.RAST.CDS.412 | -